Nucleotide Metabolism in an organism or community that the file does not name
Subsystem of SRR9206189.asm1 (Gibbons-Lab/2021_microbiome_course_data), a genome-scale metabolic model of an organism or community that the file does not name. It holds 47 reactions and 19 genes.
The model file names no subsystems; reactions are grouped by the subsystem or pathway that their identifiers have in BiGG, VMH, KEGG or MetaCyc, so a group may be only a fragment of its pathway.

1. Adenylate kinase (Inorganic triphosphate), EC 2.7.4.3
   AMP + Inorganic triphosphate <-> ADP + Diphosphate  (cytosol)
   Genes: k141_66_64

2. Adenylate kinase (Inorganic triphosphate)
   AMP + Inorganic triphosphate <-> ADP + Diphosphate  (cytosol)
   Genes: k141_66_64

3. NCAIR synthetase and NCAIR mutase
   5-amino-1-(5-phospho-D-ribosyl)imidazole + ATP + Bicarbonate -> 5-amino-1-(5-phospho-D-ribosyl)imidazole-4-carboxylate + ADP + H+ + Phosphate  (cytosol)
   Genes: k141_22_3

4. Aspartate carbamoyltransferase
   L-Aspartate + Carbamoyl phosphate -> N-Carbamoyl-L-aspartate + H+ + Phosphate  (cytosol)
   Genes: k141_118_66

5. ATP pyridoxal 5'-phosphotransferase
   ATP + Pyridoxamine -> ADP + Pyridoxamine 5'-phosphate + H+  (cytosol)
   Genes: k141_51_287

6. DTTP cytidine 5'-phosphotransferase
   Cytidine + DTTP <-> CMP + DTDP + H+  (cytosol)
   Genes: k141_119_80

7. CMP deaminase, EC 3.5.4.12
   CMP + H2O + H+ -> Ammonium + UMP  (cytosol)
   Genes: k141_18_66 or k141_32_38

8. CTP synthase  NH3, EC 6.3.4.2
   ATP + Ammonium + UTP -> ADP + CTP + 2 H+ + Phosphate  (cytosol)
   Genes: k141_65_65

9. Cytidine kinase (ATP)
   ATP + Cytidine -> ADP + CMP + H+  (cytosol)
   Genes: k141_119_80

10. Cytidine kinase (GTP)
   Cytidine + GTP -> CMP + GDP + H+  (cytosol)
   Genes: k141_119_80

11. Cytidylate kinase (dCMP,dGTP)
   Cytidine + DGTP <-> CMP + DGDP + H+  (cytosol)
   Genes: k141_119_80

12. DATP cytidine 5'-phosphotransferase
   Cytidine + DATP -> CMP + DADP + H+  (cytosol)
   Genes: k141_119_80

13. DATP uridine 5'-phosphotransferase
   DATP + Uridine -> DADP + UMP + H+  (cytosol)
   Genes: k141_119_80

14. DCTP cytidine 5'-phosphotransferase
   Cytidine + DCTP -> CMP + DCDP + H+  (cytosol)
   Genes: k141_119_80

15. DGTP uridine 5'-phosphotransferase
   DGTP + Uridine -> DGDP + UMP + H+  (cytosol)
   Genes: k141_119_80

16. Dihydoorotic acid dehydrogenase NAD
   (S)-Dihydroorotate + NAD+ -> H+ + NADH + Orotate  (cytosol)
   Genes: k141_51_28 or (k141_51_124 and k141_51_125)

17. Deoxyribokinase
   ATP + Deoxyribose -> 2-Deoxy-D-ribose 5-phosphate + ADP + H+  (cytosol)
   Genes: k141_29_44

18. DTTP uridine 5'-phosphotransferase
   DTTP + Uridine -> DTDP + UMP + H+  (cytosol)
   Genes: k141_119_80

19. DUTP cytidine 5'-phosphotransferase
   Cytidine + DUTP -> CMP + DUDP + H+  (cytosol)
   Genes: k141_119_80

20. DUTP uridine 5'-phosphotransferase
   DUTP + Uridine -> DUDP + UMP + H+  (cytosol)
   Genes: k141_119_80

21. Glutamyl-tRNA synthetase
   ATP + L-Glutamate + TRNA (Glu) -> AMP + L-Glutamyl-tRNA(Glu) + Diphosphate  (cytosol)
   Genes: k141_59_15

22. 5-Methylcytosine aminohydrolase, EC 3.5.4.1
   5-Methylcytosine + H2O + H+ -> Ammonium + Thymine  (cytosol)
   Genes: k141_20_124

23. Nucleoside triphosphate pyrophosphorylase (ditp)
   DITP(4-) + H2O -> DIMP C10H12N4O7P + Diphosphate + H+  (cytosol)
   Genes: k141_47_50

24. Nucleoside triphosphate pyrophosphorylase (xtp)
   H2O + XTP -> Diphosphate + Xanthosine 5'-phosphate + H+  (cytosol)
   Genes: k141_47_50

25. Nucleoside triphosphate pyrophosphorylase (dgtp)
   DGTP + H2O -> DGMP + Diphosphate + H+  (cytosol)
   Genes: k141_47_50

26. Nucleoside triphosphate pyrophosphorylase (gtp)
   GTP + H2O -> GMP + Diphosphate + H+  (cytosol)
   Genes: k141_47_50

27. Nucleoside triphosphate pyrophosphorylase (utp)
   H2O + UTP -> Diphosphate + UMP + H+  (cytosol)
   Genes: k141_47_50

28. Nucleoside triphosphate pyrophosphorylase (itp)
   H2O + ITP -> IMP + Diphosphate + H+  (cytosol)
   Genes: k141_47_50

29. Purine-nucleoside phosphorylase (Adenosine)
   Adenosine + Phosphate <-> Adenine + Alpha-D-Ribose 1-phosphate  (cytosol)
   Genes: k141_103_169

30. Purine-nucleoside phosphorylase (Deoxyadenosine)
   Deoxyadenosine + Phosphate <-> 2-Deoxy-D-ribose 1-phosphate + Adenine  (cytosol)
   Genes: k141_103_169

31. Deoxyuridine phosphorylase
   Deoxyuridine + Phosphate <-> 2-Deoxy-D-ribose 1-phosphate + Uracil  (cytosol)
   Genes: k141_103_169

32. Purine-nucleoside phosphorylase (Deoxyguanosine)
   Deoxyguanosine + Phosphate <-> 2-Deoxy-D-ribose 1-phosphate + Guanine  (cytosol)
   Genes: k141_103_169

33. Purine-nucleoside phosphorylase (Deoxyinosine)
   Deoxyinosine + Phosphate <-> 2-Deoxy-D-ribose 1-phosphate + Hypoxanthine  (cytosol)
   Genes: k141_103_169

34. Purine-nucleoside phosphorylase (Inosine)
   Inosine + Phosphate <-> Hypoxanthine + Alpha-D-Ribose 1-phosphate  (cytosol)
   Genes: k141_103_169

35. Purine-nucleoside phosphorylase (Xanthosine)
   Phosphate + Xanthosine <-> Alpha-D-Ribose 1-phosphate + Xanthine  (cytosol)
   Genes: k141_103_169

36. Pyrimidine-nucleoside phosphorylase (cytosine)
   Cytidine + Phosphate <-> Cytosine + Alpha-D-Ribose 1-phosphate  (cytosol)

37. Purine-nucleoside phosphorylase (Guanosine)
   Guanosine + Phosphate -> Guanine + Alpha-D-Ribose 1-phosphate  (cytosol)
   Genes: k141_103_169

38. Thymidine kinase (ATP:thymidine)
   ATP + Thymidine -> ADP + DTMP + H+  (cytosol)
   Genes: k141_20_85

39. UTP cytidine 5'-phosphotransferase
   Cytidine + UTP -> CMP + UDP + H+  (cytosol)
   Genes: k141_119_80

40. DCTP uridine 5'-phosphotransferase
   DCTP + Uridine -> DCDP + UMP + H+  (cytosol)
   Genes: k141_119_80

41. UTP uridine 5'-phosphotransferase
   Uridine + UTP -> UDP + UMP + H+  (cytosol)
   Genes: k141_119_80

42. Uridine kinase (ATP:Uridine)
   ATP + Uridine -> ADP + UMP + H+  (cytosol)
   Genes: k141_119_80

43. Uridine kinase (GTP:Uridine)
   GTP + Uridine -> GDP + UMP + H+  (cytosol)
   Genes: k141_119_80

44. Uridine kinase (ITP:Uridine)
   ITP + Uridine -> IDP + UMP + H+  (cytosol)
   Genes: k141_119_80

45. ITP cytidine 5'-phosphotransferase
   Cytidine + ITP -> CMP + IDP + H+  (cytosol)
   Genes: k141_99_227

46. Deoxyuridine kinase (ATP:Deoxyuridine)
   ATP + Deoxyuridine -> ADP + DUMP + H+  (cytosol)
   Genes: k141_20_85

47. 5'-nucleotidase (dUMP)
   DUMP + H2O -> Deoxyuridine + Phosphate  (cytosol)
   Genes: k141_20_85 or k141_87_13

Genes: k141_66_64, k141_22_3, k141_118_66, k141_51_287, k141_119_80, k141_18_66, k141_32_38, k141_65_65, k141_51_28, k141_51_124, k141_51_125, k141_29_44, k141_20_85, k141_103_169, k141_59_15, k141_20_124, k141_87_13, k141_47_50, k141_99_227